1112856.4 (emmamglass/PATHGENN): Pentose phosphate pathway
Organism: Mycoplasmoides pneumoniae 309
6 reactions and 5 genes.
The model file names no subsystems; reactions are grouped by the subsystem or pathway that their identifiers have in BiGG, VMH, KEGG or MetaCyc, so a group may be only a fragment of its pathway.
Identifiers like mpm:MPNA0630 are KEGG genes, often of other species, which seem to stand in for this genome's matching genes.

reaction | equation | compartment | EC | gene rule | PMID
rxn00784_c: 2-Deoxy-D-Ribose-5-Phosphate Acetaldehyde-Lyase (D-Glyceraldehyde-3-Phosphate-Forming) | deoxyribose-5-phosphate <=> Acetaldehyde + Glyceraldehyde3-phosphate | cytosol | 4.1.2.4 | mpm:MPNA0630 | -
rxn34273_c: Transketolase | D-Xylulose5-phosphate + alpha-D-Ribose 5-phosphate <=> Sedoheptulose7-phosphate + Glyceraldehyde3-phosphate | cytosol | 2.2.1.1 | mpm:MPNA0820 | -
rxn27536_c: D-Fructose 6-phosphate:D-glyceraldehyde-3-phosphate glycolaldehyde transferase | D-Xylulose5-phosphate + D-Erythrose4-phosphate <=> 6-O-phosphonato-beta-D-fructofuranose + Glyceraldehyde3-phosphate | cytosol | 2.2.1.1 | mpm:MPNA0820 | -
rxn38273_c: 5-phosphoribose pyrophosphorylase | ATP + ribose-5-phosphate <=> AMP + H+ + PRPP | cytosol | 2.7.6.1 | mpb:C985_0076 | -
rxn38284_c: 5-phosphoribose isomerase | ribose-5-phosphate <=> D-Ribulose5-phosphate | cytosol | 5.3.1.6 | mpj:MPNE_0696 | -
rxn28146_c: Erythrose-4-Phosphate Epimerase | D-Ribulose5-phosphate <=> D-Xylulose5-phosphate | cytosol | 5.1.3.1 | mpj:MPNE_0283 | -